Pentose phosphate pathway in Desulfitobacterium hafniense DCB 2
Subsystem of EMBL GEMs Desulfitobacterium hafniense DCB 2, a genome-scale metabolic model of Desulfitobacterium hafniense DCB 2. It holds 7 reactions and 8 genes.
The model file names no subsystems; reactions are grouped by the subsystem or pathway that their identifiers have in BiGG, VMH, KEGG or MetaCyc, so a group may be only a fragment of its pathway.

1. Ribose-5-phosphate isomerase (RPI), EC 5.3.1.6
   Alpha-D-Ribose 5-phosphate ⇌ D-Ribulose 5-phosphate  (cytosol)
   Genes: WP_015945494.1

2. Ribulose 5-phosphate 3-epimerase (RPE), EC 5.1.3.1
   D-Ribulose 5-phosphate ⇌ D-Xylulose 5-phosphate  (cytosol)
   Genes: WP_005811794.1

3. Transketolase (TKT1), EC 2.2.1.1
   Alpha-D-Ribose 5-phosphate + D-Xylulose 5-phosphate ⇌ Glyceraldehyde 3-phosphate + Sedoheptulose 7-phosphate  (cytosol)
   Genes: WP_015945436.1 and WP_041272027.1

4. Transaldolase (TALA), EC 2.2.1.2
   Glyceraldehyde 3-phosphate + Sedoheptulose 7-phosphate ⇌ D-Erythrose 4-phosphate + D-Fructose 6-phosphate  (cytosol)
   Genes: WP_011462251.1

5. Sedoheptulose 1,7-bisphosphate D-glyceraldehyde-3-phosphate-lyase (FBA3), EC 4.1.2.13
   Sedoheptulose 1,7-bisphosphate ⇌ Dihydroxyacetone phosphate + D-Erythrose 4-phosphate  (cytosol)
   Genes: WP_015945499.1

6. Transketolase (TKT2), EC 2.2.1.1
   D-Erythrose 4-phosphate + D-Xylulose 5-phosphate ⇌ D-Fructose 6-phosphate + Glyceraldehyde 3-phosphate  (cytosol)
   Genes: WP_015945436.1 and WP_041272027.1

7. Phosphofructokinase (s7p) (PFK_3), EC 2.7.1.11
   ATP + Sedoheptulose 7-phosphate → ADP + H+ + Sedoheptulose 1,7-bisphosphate  (cytosol)
   Genes: WP_005816115.1 or WP_015944325.1